L-phenylalanine degradation IV (mammalian, via side chain) in an organism or community that the file does not name
Subsystem of Mada106 (Talon-Jost/SynCom), a genome-scale metabolic model of an organism or community that the file does not name. It holds 24 reactions and 9 genes.

- 2-Oxoglutarate + L-Tryptophan <-> L-Glutamate + Indolepyruvate in the cytosol. L-Tryptophan:2-oxoglutarate aminotransferase (EC 2.6.1.1, 2.6.1.57, 2.6.1.27), encoded by gnl_DSMZ_unitig_0_quiver_consensus_525012_523801.
- 2-Oxoglutarate + L-Phenylalanine <-> L-Glutamate + Phenylpyruvate in the cytosol. L-Phenylalanine:2-oxoglutarate aminotransferase (EC 2.6.1.1, 2.6.1.57, 2.6.1.27), encoded by gnl_DSMZ_unitig_0_quiver_consensus_525012_523801.
- 2-Oxoglutarate + 5-Hydroxy-L-tryptophan <-> L-Glutamate + 5-Hydroxyindolepyruvate in the cytosol. 5-Hydroxy-L-tryptophan:2-oxoglutarate aminotransferase (EC 2.6.1.1, 2.6.1.57, 2.6.1.27), encoded by gnl_DSMZ_unitig_0_quiver_consensus_525012_523801.
- O2 + Phenylpyruvate -> CO2 + 2-Hydroxyphenylacetate in the cytosol. Phenylpyruvate:oxygen oxidoreductase (hydroxylating,decarboxylating) (EC 1.13.11.27), encoded by gnl_DSMZ_unitig_0_quiver_consensus_2192352_2191222.
- H2O + O2 + Tryptamine -> H2O2 + NH3 + Indoleacetaldehyde in the cytosol. Tryptamine:oxygen oxidoreductase(deaminating)(flavin-containing) (EC 1.4.3.4, 1.4.3.9), encoded by gnl_DSMZ_unitig_0_quiver_consensus_1225161_1226444.
- H2O + O2 + Tyramine -> H2O2 + NH3 + 4-Hydroxyphenylacetaldehyde in the cytosol. Tyramine:oxygen oxidoreductase(deaminating)(flavin-containing) (EC 1.4.3.4, 1.4.3.9), encoded by gnl_DSMZ_unitig_0_quiver_consensus_1225161_1226444.
- O2 + p-hydroxyphenylpyruvate -> CO2 + Homogentisate in the cytosol. 4-Hydroxyphenylpyruvate:oxygen oxidoreductase (hydroxylating,decarboxylating) (EC 1.13.11.27), encoded by gnl_DSMZ_unitig_0_quiver_consensus_2192352_2191222.
- H2O + O2 + Aminoacetone -> H2O2 + NH3 + 2-Oxopropanal in the cytosol. Aminoacetone:oxygen oxidoreductase(deaminating)(flavin-containing) (EC 1.4.3.4, 1.4.3.9), encoded by gnl_DSMZ_unitig_0_quiver_consensus_1225161_1226444.
- H2O + O2 + Arterenol -> H2O2 + NH3 + 3,4-Dihydroxymandelaldehyde in the cytosol. 4-[(1R)-2-Amino-1-hydroxyethyl]-1,2-benzenediol:oxygen oxidoreductase(deaminating)(flavin-containing) (EC 1.4.3.4, 1.4.3.9), encoded by gnl_DSMZ_unitig_0_quiver_consensus_1225161_1226444.
- H2O + O2 + Phenethylamine -> H2O2 + NH3 + alpha-Tolualdehyde in the cytosol. Phenethylamine:oxygen oxidoreductase (deaminating) (EC 1.4.3.4, 1.4.3.9), encoded by gnl_DSMZ_unitig_0_quiver_consensus_1225161_1226444.
- H2O + NAD + alpha-Tolualdehyde <-> H+ + NADH + PACT in the cytosol. Phenylacetaldehyde:NAD+ oxidoreductase (EC 1.2.1.5), encoded by gnl_DSMZ_unitig_0_quiver_consensus_1021387_1022814 or gnl_DSMZ_unitig_0_quiver_consensus_1032989_1034404 or gnl_DSMZ_unitig_0_quiver_consensus_1567961_1566486 or gnl_DSMZ_unitig_0_quiver_consensus_2459018_2457528 or gnl_DSMZ_unitig_0_quiver_consensus_2879809_2881311 or gnl_DSMZ_unitig_0_quiver_consensus_3071914_3070475.
- H2O + O2 + Serotonin -> H2O2 + NH3 + 5-Hydroxyindoleacetaldehyde in the cytosol. 5-Hydroxytryptamine:oxygen oxidoreductase(deaminating)(flavin-containing) (EC 1.4.3.4, 1.4.3.9), encoded by gnl_DSMZ_unitig_0_quiver_consensus_1225161_1226444.
- H2O + O2 + L-Adrenaline -> H2O2 + Methanamine + 3,4-Dihydroxymandelaldehyde in the cytosol. 4-[(1R)-1-Hydroxy-2-(methylamino)ethyl]-1,2-benzenediol:oxygen oxidoreductase(deaminating)(flavin-containing) (EC 1.4.3.4, 1.4.3.9), encoded by gnl_DSMZ_unitig_0_quiver_consensus_1225161_1226444.
- H2O + O2 + N-Acetylputrescine -> H2O2 + NH3 + N4-Acetylaminobutanal in the cytosol. N-Acetylputrescine:oxygen oxidoreductase(deaminating)(flavin-containing) (EC 1.4.3.4, 1.4.3.9), encoded by gnl_DSMZ_unitig_0_quiver_consensus_1225161_1226444.
- H2O + O2 + Dopamine -> H2O2 + NH3 + Protocatechuatealdehyde in the cytosol. 4-(2-Aminoethyl)-1,2-benzenediol:oxygen oxidoreductase(deaminating)(flavin-containing) (EC 1.4.3.4, 1.4.3.9), encoded by gnl_DSMZ_unitig_0_quiver_consensus_1225161_1226444.
- H2O + O2 + 3-Methylhistamine -> H2O2 + NH3 + Methylimidazoleacetaldehyde in the cytosol. N-Methylhistamine:oxygen oxidoreductase (deaminating) (copper-containing) (EC 1.4.3.4, 1.4.3.9), encoded by gnl_DSMZ_unitig_0_quiver_consensus_1225161_1226444.
- H2O + O2 + 3-Methoxytyramine -> H2O2 + NH3 + 3-Methoxy-4-hydroxyphenylacetaldehyde in the cytosol. 3-Methoxytyramine:oxygen oxidoreductase (deaminating) (copper-containing) (EC 1.4.3.4, 1.4.3.9), encoded by gnl_DSMZ_unitig_0_quiver_consensus_1225161_1226444.
- H2O + O2 + L-Normetanephrine -> H2O2 + NH3 + 3-Methoxy-4-hydroxyphenylglycolaldehyde in the cytosol. L-Normetanephrine:oxygen oxidoreductase (deaminating) (copper-containing) (EC 1.4.3.4, 1.4.3.9), encoded by gnl_DSMZ_unitig_0_quiver_consensus_1225161_1226444.
- H2O + O2 + L-Metanephrine -> H2O2 + Methanamine + 3-Methoxy-4-hydroxyphenylglycolaldehyde in the cytosol. L-Metanephrine:oxygen oxidoreductase (deaminating) (flavin-containing) (EC 1.4.3.4, 1.4.3.9), encoded by gnl_DSMZ_unitig_0_quiver_consensus_1225161_1226444.
- O2 + 3-Hydroxykynurenamine -> H2O2 + NH3 + Quinoline-4,8-diol in the cytosol. 3-Hydroxykynurenamine:oxygen oxidoreductase(deaminating)(flavin-containing) (EC 1.4.3.4, 1.4.3.9), encoded by gnl_DSMZ_unitig_0_quiver_consensus_1225161_1226444.
- O2 + 5-Hydroxykynurenamine -> H2O2 + NH3 + Quinoline-4,6-diol in the cytosol. 5-Hydroxykynurenamine:oxygen oxidoreductase(deaminating)(flavin-containing) (EC 1.4.3.4, 1.4.3.9), encoded by gnl_DSMZ_unitig_0_quiver_consensus_1225161_1226444.
- H2O + O2 + Didemethylcitalopram -> H2O2 + NH3 + Citalopram aldehyde in the cytosol. didemethylcitalopram:oxygen oxidoreductase(deaminating)(flavin-containing) (EC 1.4.3.4, 1.4.3.9), encoded by gnl_DSMZ_unitig_0_quiver_consensus_1225161_1226444.
- H2O + O2 + Citalopram -> H2O2 + Citalopram aldehyde + (CH3)2NH in the cytosol. Citalopram:oxygen oxidoreductase(deaminating)(flavin-containing) (EC 1.4.3.4, 1.4.3.9), encoded by gnl_DSMZ_unitig_0_quiver_consensus_1225161_1226444.
- H2O + O2 + Demethylcitalopram -> H2O2 + Methanamine + Citalopram aldehyde in the cytosol. Demethylcitalopram:oxygen oxidoreductase(deaminating)(flavin-containing) (EC 1.4.3.4, 1.4.3.9), encoded by gnl_DSMZ_unitig_0_quiver_consensus_1225161_1226444.